AGORA2 Salmonella enterica subsp enterica serovar Enteritidis str 53 407: Phenylpropanoid biosynthesis
Organism: Salmonella enterica subsp enterica serovar Enteritidis str 53 407
4 reactions and 2 genes.

1. Coniferyl aldehyde:NADP oxidoreductase (CALDHOR)
   Coniferaldehyde + H2O + NADP+ ⇌ Ferulate + 2 H+ + NADPH  (cytosol)
   Genes: SEEE3407_RS35345 or WP_000173208.1

2. Coniferyl aldehyde:NAD oxidoreductase (CALDOR)
   Coniferaldehyde + H2O + NAD+ ⇌ Ferulate + 2 H+ + NADH  (cytosol)
   Genes: SEEE3407_RS35345 or WP_000173208.1

3. sinapoyl aldehyde:NADP oxidoreductase (SALDOR)
   H2O + NADP+ + Sinapaldehyde ⇌ 2 H+ + NADPH + Sinapate  (cytosol)
   Genes: WP_000173208.1 or SEEE3407_RS35345

4. sinapoyl aldehyde:NAD oxidoreductase (SPLALDOR)
   H2O + NAD+ + Sinapaldehyde ⇌ 2 H+ + NADH + Sinapate  (cytosol)
   Genes: WP_000173208.1 or SEEE3407_RS35345

Genes: SEEE3407_RS35345, WP_000173208.1